One subsystem of Enterobacter-Hormaechei (paromita98/RECONSTRUCTION-OF-GENOME-SCALE-METABOLIC-MODEL), a genome-scale metabolic model of Enterobacter hormaechei: 6 reactions and 3 genes.

- H+ + Pretyrosine => H2O + CO2 + L-Phenylalanine in the cytosol. L-arogenate hydro-lyase (decarboxylating; L-phenylalanine-forming) (EC 4.2.1.51), encoded by NZ_CP035385_1_3543899_3545029.
- 2-Oxoglutarate + L-Phenylalanine <=> L-Glutamate + Phenylpyruvate in the cytosol. L-Phenylalanine:2-oxoglutarate aminotransferase (EC 2.6.1.57), encoded by NZ_CP035385_1_1581564_1580377 or NZ_CP035385_1_326841_328031.
- 2-Oxoglutarate + L-Tyrosine <=> L-Glutamate + p-hydroxyphenylpyruvate in the cytosol. L-Tyrosine:2-oxoglutarate aminotransferase (EC 2.6.1.57), encoded by NZ_CP035385_1_1581564_1580377 or NZ_CP035385_1_326841_328031.
- L-Glutamate + 4-methylthio 2-oxobutyrate <=> 2-Oxoglutarate + L-Methionine in the cytosol. 2-keto-4-methylthiobutyrate transamination (EC 2.6.1.57), encoded by NZ_CP035385_1_1581564_1580377 or NZ_CP035385_1_326841_328031.
- Oxaloacetate + Pretyrosine <=> L-Aspartate + Prephenate in the cytosol. L-arogenate:2-oxoglutarate aminotransferase (EC 2.6.1.57), encoded by NZ_CP035385_1_1581564_1580377 or NZ_CP035385_1_326841_328031.
- H+ + Prephenate => H2O + CO2 + Phenylpyruvate in the cytosol. prephenate hydro-lyase (decarboxylating; phenylpyruvate-forming) (EC 4.2.1.51), encoded by NZ_CP035385_1_3543899_3545029.

Subsystem: L-phenylalanine biosynthesis III (cytosolic, plants)